Model_iJB785 (dwelkie/iJB785-Matlab-2016-PNAS): Amino acid metabolism: Cysteine and Methionine metabolism
Organism: Synechococcus elongatus PCC 7942 = FACHB-805
21 reactions and 27 genes.

1. 5  methylthioadenosine phosphorylase (MTAP), EC 2.4.2.28
   Orthophosphate + 5'-Methylthioadenosine -> Adenine + S-Methyl-5-thio-D-ribose 1-phosphate  (cytosol)
   Genes: Synpcc7942_0923

2. 5-methylthioribose-1-phosphate isomerase (MTRI), EC 5.3.1.23
   S-Methyl-5-thio-D-ribose 1-phosphate <-> S-Methyl-5-thio-D-ribulose 1-phosphate  (cytosol)
   Genes: Synpcc7942_1992

3. 5-Methylthio-5-deoxy-D-ribulose 1-phosphate dehydratase (MDRPD), EC 4.2.1.109
   S-Methyl-5-thio-D-ribulose 1-phosphate -> H2O + 2,3-diketo-5-methylthio-1-phosphopentane  (cytosol)
   Genes: Synpcc7942_1993

4. 2,3-Diketo-5-methylthiopentyl-1-phosphate phosphohydrolase (ENOPH), EC 3.1.3.77
   H2O + 2,3-diketo-5-methylthio-1-phosphopentane -> Orthophosphate + 1,2-Dihydroxy-5-(methylthio)pent-1-en-3-one  (cytosol)
   Genes: Synpcc7942_1994

5. 1,2-dihydroxy-5-(methylthio)pent-1-en-3-one:oxygen oxidoreductase (ARD), EC 1.13.11.54
   Oxygen + 1,2-Dihydroxy-5-(methylthio)pent-1-en-3-one -> 2 H+ + Formate + 4-Methylthio-2-oxobutanoic acid  (cytosol)
   Genes: Synpcc7942_0608

6. 4-Methylthio-2-oxobutanoate transaminase (UNK3), EC 2.6.1.5, 2.6.1.57
   L-Glutamate + 4-Methylthio-2-oxobutanoic acid -> L-Methionine + 2-Oxoglutarate  (cytosol)
   Genes: Synpcc7942_1794

7. Methionine adenosyltransferase (METAT), EC 2.5.1.6
   H2O + ATP + L-Methionine -> Orthophosphate + S-Adenosyl-L-methionine + Diphosphate  (cytosol)
   Genes: Synpcc7942_2463

8. Adenosylmethionine decarboxylase (ADMDC), EC 4.1.1.50
   H+ + S-Adenosyl-L-methionine -> S-Adenosylmethioninamine + CO2  (cytosol)
   Genes: Synpcc7942_2043 or Synpcc7942_2249

9. S-Adenosyl-L-methionine:DNA (cytosine-5-)-methyltransferase (DNAMTn2r), EC 2.1.1.37
   S-Adenosyl-L-methionine + DNA -> S-Adenosyl-L-homocysteine + H+ + DNA 5-methylcytosine  (cytosol)
   Genes: Synpcc7942_2460

10. Adenosylhomocysteinase (AHCi), EC 3.3.1.1
   S-Adenosyl-L-homocysteine + H2O -> L-Homocysteine + Adenosine  (cytosol)
   Genes: Synpcc7942_0618

11. Methionine synthase (METS), EC 2.1.1.13
   5-Methyltetrahydrofolate + L-Homocysteine -> Tetrahydrofolate + L-Methionine  (cytosol)
   Genes: Synpcc7942_1372

12. Serine O-acetyltransferase (SERAT), EC 2.3.1.30
   L-Serine + Acetyl-CoA -> CoA + O-Acetyl-L-serine  (cytosol)
   Genes: Synpcc7942_2420 or Synpcc7942_B2663

13. Cysteine synthase (CYSS_2), EC 2.5.1.47, 2.5.1.65
   Hydrogen sulfide + O-Acetyl-L-serine -> Acetate + L-Cysteine  (cytosol)
   Genes: Synpcc7942_0171 or Synpcc7942_B2623 or Synpcc7942_B2664 or Synpcc7942_1466

14. Sulfate adenylyltransferase (SADT), EC 2.7.7.4
   Sulfate + H+ + ATP -> Adenylyl sulfate + Diphosphate  (cytosol)
   Genes: Synpcc7942_0295

15. Adenylyl-sulfate kinase (ADSK), EC 2.7.1.25
   Adenylyl sulfate + ATP -> 3'-Phosphoadenylyl sulfate + ADP + H+  (cytosol)
   Genes: Synpcc7942_0939

16. Phosphoadenylyl-sulfate reductase (thioredoxin) (PAPSR), EC 1.8.4.8
   3'-Phosphoadenylyl sulfate + Thioredoxin -> Thioredoxin disulfide + 2 H+ + Sulfite + Adenosine 3',5'-bisphosphate  (cytosol)
   Genes: Synpcc7942_2506

17. 3',5'-bisphosphate nucleotidase (BPNT), EC 3.1.3.7, 3.1.3.97
   H2O + Adenosine 3',5'-bisphosphate -> Orthophosphate + AMP  (cytosol)
   Genes: Synpcc7942_0173 or Synpcc7942_0965

18. Ferredoxin-sulfite reductase (SULR), EC 1.8.1.2
   7 H+ + Sulfite + 6 Reduced ferredoxin -> Hydrogen sulfide + 3 H2O + 6 Oxidized ferredoxin  (cytosol)
   Genes: Synpcc7942_0019

19. O-aceytlhomoserine thiol lyase (AHSERL2), EC 2.5.1.49
   O-Acetyl-L-homoserine + Hydrogen sulfide -> Acetate + L-Homocysteine  (cytosol)
   Genes: Synpcc7942_0370

20. 3'-phospho-5'-adenylyl sulfate 3'-phosphohydrolase (BPNT2), EC 3.1.3.7
   3'-Phosphoadenylyl sulfate + H2O -> Orthophosphate + Adenylyl sulfate  (cytosol)
   Genes: Synpcc7942_0173 or Synpcc7942_0965

21. Homoserine O trans acetylase (HSERTA), EC 2.3.1.31
   Acetyl-CoA + L-Homoserine -> O-Acetyl-L-homoserine + CoA  (cytosol)
   Genes: Synpcc7942_1714 or Synpcc7942_0371

Genes: Synpcc7942_0923, Synpcc7942_2420, Synpcc7942_B2663, Synpcc7942_2043, Synpcc7942_2249, Synpcc7942_2460, Synpcc7942_0171, Synpcc7942_B2623, Synpcc7942_B2664, Synpcc7942_1466, Synpcc7942_0295, Synpcc7942_0618, Synpcc7942_1372, Synpcc7942_2506, Synpcc7942_2463, Synpcc7942_0173, Synpcc7942_0965, Synpcc7942_1714, Synpcc7942_0371, Synpcc7942_0939, Synpcc7942_0019, Synpcc7942_1992, Synpcc7942_0370, Synpcc7942_1993, Synpcc7942_1994, Synpcc7942_0608, Synpcc7942_1794